One subsystem of I49 (AGStecher/OMM12-Resource), a genome-scale metabolic model of Limosilactobacillus reuteri: 6 reactions and 5 genes.

1. acetyl-CoA:phosphate acetyltransferase, EC 2.3.1.8
   Phosphate + Acetyl-CoA ⇌ CoA + Acetylphosphate  (cytosol)
   Genes: QQR15205_1

2. ATP:acetate phosphotransferase, EC 2.7.2.1
   ATP + Acetate ⇌ ADP + Acetylphosphate  (cytosol)
   Genes: QQR15037_1 or QQR15610_1

3. 5,10-methylenetetrahydrofolate:NADP+ oxidoreductase, EC 1.5.1.5
   NADP + 5-10-Methylenetetrahydrofolate ⇌ NADPH + 5-10-Methenyltetrahydrofolate  (cytosol)
   Genes: QQR14512_1

4. 5,10-Methenyltetrahydrofolate 5-hydrolase(decyclizing), EC 3.5.4.9
   H2O + 5-10-Methenyltetrahydrofolate ⇌ H+ + 10-Formyltetrahydrofolate  (cytosol)
   Genes: QQR14512_1

5. 5,10-Methylenetetrahydrofolate:glycine hydroxymethyltransferase, EC 2.1.2.1
   H2O + Glycine + 5-10-Methylenetetrahydrofolate ⇌ L-Serine + Tetrahydrofolate  (cytosol)
   Genes: QQR15140_1

6. 5,10-methylenetetrahydromethanopterin:glycine hydroxymethyltransferase, EC 2.1.2.1
   L-Serine + H4MPT → H2O + Glycine + 5,10-Methylenetetrahydromethanopterin  (cytosol)
   Genes: QQR15140_1 Closed in the default model.

Subsystem: purine nucleobases degradation II (anaerobic)